Mannose type O-glycan biosynthesis - Novosphingobium sp. EMRT-2
KEGG pathway nor00515
Organism: Novosphingobium sp. EMRT-2 (Prokaryotes > Bacteria > Alphaproteobacteria > Novosphingobium)
Projected from a reference pathway through KEGG orthologs, so not all of it need apply to this organism.
Class: Metabolism > Glycan biosynthesis and metabolism

[Reactions]
- Dolichyl phosphate D-mannose + [Protein]-L-serine => (Man)1 (Ser/Thr)1. Dolichyl phosphate D-mannose + [Protein]-L-serine <=> Dolichyl phosphate + G13027 (R07620, EC 2.4.1.109). Catalysed by dolichyl-phosphate-mannose-protein mannosyltransferase: FA702_14270.
